Exchange and demand reactions in Listeria monocytogenes serotype 4b str. 02-1103
Subsystem of 1196171.3 (emmamglass/PATHGENN), a genome-scale metabolic model of Listeria monocytogenes serotype 4b str. 02-1103. It holds 48 reactions.

Boundary reactions, extracellular, both ways: Mn2+; Fe2+; Deoxycytidine; Pyridoxol; L-Glutamate; Co2+; Na+; Mg; Cl-; BIOT; PAN; L-Histidine; L-Methionine; Folate; L-Leucine; L-Tyrosine; L-Proline; L-Tryptophan; H2O; Nicotinamide; Ca2+; K+; Thiamin; Thyminose; Deoxyadenosine; Nitrate; L-Phenylalanine; Riboflavin; Trithionate; Sulfate; Phosphate; H+; Menaquinol 8; Nitrite; L-Alanine; L-Arginine; L-Asparagine; L-Aspartate; L-Cysteine; L-Glutamine; Glycine; L-Isoleucine; L-Lysine; L-Serine; L-Threonine; L-Valine; D-Glucose.
Boundary reactions, cytosol, leaves the system: Biomass.